One subsystem of Gut microbiome atlas model msp_0336, a genome-scale metabolic model of Bacteroides fluxus (metagenomic species pangenome msp_0336): 3 reactions.
The model file names no subsystems; reactions are grouped by the subsystem or pathway that their identifiers have in BiGG, VMH, KEGG or MetaCyc, so a group may be only a fragment of its pathway.

1. dihydrogeranylgeranyl-diphosphate:NADP+ oxidoreductase, EC 1.3.1.-
   NADPH + H+ + Geranylgeranyl diphosphate => NADP + Dihydrogeranylgeranyl diphosphate  (cytosol)

2. tetrahydrogeranylgeranyl-diphosphate:NADP+ oxidoreductase, EC 1.3.1.-
   NADPH + H+ + Dihydrogeranylgeranyl diphosphate <=> NADP + Tetrahydrogeranylgeranyl diphosphate  (cytosol)

3. phytyl-diphosphate:NADP+ oxidoreductase, EC 1.3.1.-
   NADPH + H+ + Tetrahydrogeranylgeranyl diphosphate <=> NADP + Phytyl diphosphate  (cytosol)

Subsystem: phytyl diphosphate biosynthesis